Carbon fixation in photosynthetic organisms in Xylella fastidiosa (strain M12)
Subsystem of Path2Models BMID000000141229, a genome-scale metabolic model of Xylella fastidiosa (strain M12). It holds 18 reactions and 21 genes.
The model assigns no subsystems; reactions are grouped by the KEGG pathway of their KEGG reaction, so a group may be only a fragment of its pathway. Arrows are two-way because the pipeline did not curate directions.

reaction | equation | compartment | EC | gene rule | PMID
D-fructose-1,6-bisphosphate D-glyceraldehyde-3-phosphate-lyase (glycerone-phosphate-forming) | D-fructofuranose 1,6-bisphosphate(4-) <-> D-glyceraldehyde 3-phosphate + glycerone phosphate | intracellular | 4.1.2.13 | Xfasm12_2023 or MetaCyc_GH0D_2064_MONOMER | -
D-glyceraldehyde-3-phosphate:NAD+ oxidoreductase (phosphorylating) | H(+) + NADH(2-) + 3-phosphonato-D-glyceroyl phosphate(4-) <-> D-glyceraldehyde 3-phosphate + NAD(+) + phosphate | intracellular | 1.2.1.12, 1.2.1.13, 1.2.1.59 | Xfasm12_1782 or MetaCyc_GH0D_1819_MONOMER | -
D-glyceraldehyde-3-phosphate aldose-ketose-isomerase | glycerone phosphate <-> D-glyceraldehyde 3-phosphate | intracellular | 5.3.1.1 | Xfasm12_0267 or MetaCyc_GH0D_283_MONOMER | -
Sedoheptulose-7-phosphate:D-glyceraldehyde-3-phosphate glycolaldehyde transferase | sedoheptulose 7-phosphate(2-) + D-glyceraldehyde 3-phosphate <-> D-xylulose 5-phosphate(2-) + D-ribose 5-phosphate | intracellular | 2.2.1.1 | Xfasm12_1034 or MetaCyc_GH0D_1062_MONOMER | -
D-ribose-5-phosphate aldose-ketose-isomerase | D-ribulose 5-phosphate(2-) <-> D-ribose 5-phosphate | intracellular | 5.3.1.20, 5.3.1.6 | Xfasm12_0960 or MetaCyc_GH0D_988_MONOMER | -
D-Ribulose-5-phosphate 3-epimerase | D-xylulose 5-phosphate(2-) <-> D-ribulose 5-phosphate(2-) | intracellular | 5.1.3.1 | Xfasm12_0177 or MetaCyc_GH0D_190_MONOMER | -
D-Fructose 6-phosphate:D-glyceraldehyde-3-phosphate glycolaldehyde transferase | D-xylulose 5-phosphate(2-) + D-erythrose 4-phosphate(2-) <-> D-glyceraldehyde 3-phosphate + beta-D-fructofuranose 6-phosphate(2-) | intracellular | 2.2.1.1 | Xfasm12_1034 or MetaCyc_GH0D_1062_MONOMER | -
D-glyceraldehyde-3-phosphate:NADP+ oxidoreductase (phosphorylating) | H(+) + 3-phosphonato-D-glyceroyl phosphate(4-) + NADPH <-> NADP(+) + D-glyceraldehyde 3-phosphate + phosphate | intracellular | 1.2.1.13, 1.2.1.59 | Xfasm12_1782 or MetaCyc_GH0D_1819_MONOMER | -
(S)-Malate:NADP+ oxidoreductase(oxaloacetate-decarboxylating) | CO(2) + pyruvate + NADPH <-> NADP(+) + (S)-malate | intracellular | 1.1.1.38, 1.1.1.39, 1.1.1.40, 4.1.1.3 | Xfasm12_0295 or MetaCyc_GH0D_312_MONOMER | -
(S)-malate:NAD+ oxidoreductase | H(+) + NADH(2-) + oxaloacetate <-> NAD(+) + (S)-malate | intracellular | 1.1.1.299, 1.1.1.37, 1.1.1.38 | Xfasm12_0550 or MetaCyc_GH0D_577_MONOMER | -
(S)-malate:NAD+ oxidoreductase (decarboxylating) | NAD(+) + (S)-malate <-> NADH(2-) + CO(2) + pyruvate | intracellular | 1.1.1.38, 1.1.1.39, 1.1.1.40, 4.1.1.3 | Xfasm12_0295 or MetaCyc_GH0D_312_MONOMER | -
ATP:oxaloacetate carboxy-lyase (transphosphorylating;phosphoenolpyruvate-forming) | CO(2) + ADP + phosphoenolpyruvate <-> ATP + oxaloacetate | intracellular | 4.1.1.49 | - | -
(S)-malate:NADP+ oxidoreductase | H(+) + oxaloacetate + NADPH <-> NADP(+) + (S)-malate | intracellular | 1.1.1.299, 1.1.1.82 | Xfasm12_0550 | -
L-Aspartate:2-oxoglutarate aminotransferase | oxaloacetate + L-glutamate <-> 2-oxoglutarate + L-aspartate(1-) | intracellular | 2.6.1.1 | Xfasm12_1565 or MetaCyc_GH0D_1599_MONOMER | -
L-Alanine:2-oxoglutarate aminotransferase | pyruvate + L-glutamate <-> 2-oxoglutarate + L-alanine zwitterion | intracellular | 2.6.1.2 | Xfasm12_1565 | -
D-Fructose-1,6-bisphosphate 1-phosphohydrolase | H2O + D-fructofuranose 1,6-bisphosphate(4-) <-> beta-D-fructofuranose 6-phosphate(2-) + phosphate | intracellular | 3.1.3.11 | Xfasm12_0239 | -
Sedoheptulose 1,7-bisphosphate D-glyceraldehyde-3-phosphate-lyase | D-erythrose 4-phosphate(2-) + glycerone phosphate <-> sedoheptulose 1,7-bisphosphate(4-) | intracellular | 4.1.2.-, 4.1.2.13 | Xfasm12_2023 | -
ATP:3-phospho-D-glycerate 1-phosphotransferase | 3-phosphonato-D-glyceroyl phosphate(4-) + ADP <-> 3-phospho-D-glycerate + ATP | intracellular | 2.7.2.3 | Xfasm12_2027 or MetaCyc_GH0D_2068_MONOMER | -